Fructose and mannose metabolism in Escherichia coli UM146
Subsystem of AGORA2 Escherichia coli UM146, a genome-scale metabolic model of Escherichia coli UM146, version 2.01. It holds 19 reactions and 18 genes.

reaction | equation | compartment | EC | gene rule | PMID
FBA2: D-Fructose 1-Phosphate D-Glyceraldehyde-3-Phosphate-Lyase | D-Fructose 1-phosphate <=> Dihydroxyacetone phosphate + D-Glyceraldehyde | cytosol | 4.1.2.13 | UM146_RS01995 | -
FCLPA: L-fuculose 1-phosphate aldolase | L-Fuculose 1-phosphate <=> Dihydroxyacetone phosphate + (S)-lactaldehyde | cytosol | 4.1.2.17 | UM146_RS02660 | -
RMPA: Rhamnulose-1-phosphate aldolase | L-Rhamnulose 1-phosphate <=> Dihydroxyacetone phosphate + (S)-lactaldehyde | cytosol | 4.1.2.19 | UM146_RS20490 | -
FCI: L-fucose isomerase | L-fucose <=> L-fuculose | cytosol | 5.3.1.25 | UM146_RS02650 | -
FCLK: L-fuculokinase | ATP + L-fuculose => ADP + L-Fuculose 1-phosphate + H+ | cytosol | 2.7.1.51 | UM146_RS02645 | -
HEX4: Hexokinase (D-Mannose:ATP) | ATP + D-Mannose => ADP + H+ + D-Mannose 6-phosphate | cytosol | 2.7.1.1, 2.7.1.7 | - | -
MAN6PI: Mannose-6-Phosphate Isomerase | D-Mannose 6-phosphate <=> D-Fructose 6-phosphate | cytosol | 5.3.1.8 | UM146_RS06765 or UM146_RS09385 | -
M1PD: mannitol-1-phosphate 5-dehydrogenase | D-Mannitol 1-phosphate + NAD+ <=> D-Fructose 6-phosphate + H+ + NADH | cytosol | 1.1.1.17 | UM146_RS18820 | -
SBTPD: sorbitol-6-phosphate dehydrogenase | NAD+ + D-Sorbitol 6-phosphate <=> D-Fructose 6-phosphate + H+ + NADH | cytosol | 1.1.1.140 | UM146_RS20980 or UM146_RS03150 | -
PMANM: Phosphomannomutase | D-Mannose 1-phosphate <=> D-Mannose 6-phosphate | cytosol | 5.4.2.8 | UM146_RS06770 | -
MAN1PT2: Mannose-1-Phosphate Guanylyltransferase (GDP) | GDP + H+ + D-Mannose 1-phosphate => GDP-alpha-D-mannose(2-) + phosphate | cytosol | 2.7.7.22 | UM146_RS06765 | -
GMAND: GDP-D-Mannose Dehydratase | GDP-alpha-D-mannose(2-) => GDP-4-dehydro-6-deoxy-alpha-D-mannose(2-) + H2O | cytosol | 4.2.1.47 | UM146_RS06745 | -
GFUCS: GDP-L-Fucose Synthase | GDP-4-dehydro-6-deoxy-alpha-D-mannose(2-) + H+ + NADPH => GDP-L-fucose(2-) + NADP+ | cytosol | 1.1.1.271 | UM146_RS06750 | -
MANA4: Alpha-galactosidase (EC 3.2.1.22) | H2O + mannotriose (beta-1,4) <=> D-Galactose + Melibiose | cytosol | 3.2.1.22 | UM146_RS21605 | -
RMI: L-rhamnose isomerase | L-Rhamnose <=> L-Rhamnulose | cytosol | 5.3.1.14 | UM146_RS20495 | -
RMK: rhamnulokinase | ATP + L-Rhamnulose => ADP + H+ + L-Rhamnulose 1-phosphate | cytosol | 2.7.1.5 | UM146_RS20500 | -
SRBL1PR: L-sorbose 1-phosphate reductase | NADPH + L-Sorbose 1-phosphate <=> NADP+ + D-Sorbitol 6-phosphate | cytosol | 1.1.1.- | UM146_RS20955 | -
XYLI2: xylose isomerase | D-glucose <=> D-Fructose | cytosol | 5.3.1.5 | UM146_RS18665 | -
HEX7: Hexokinase (D-Fructose:ATP) | ATP + D-Fructose => ADP + D-Fructose 6-phosphate + H+ | cytosol | 2.7.1.1, 2.7.1.4 | - | -

Genes: UM146_RS01995, UM146_RS02650, UM146_RS02645, UM146_RS02660, UM146_RS06750, UM146_RS06745, UM146_RS18820, UM146_RS06765, UM146_RS09385, UM146_RS21605, UM146_RS06770, UM146_RS20495, UM146_RS20500, UM146_RS20490, UM146_RS20980, UM146_RS03150, UM146_RS20955, UM146_RS18665